Gut microbiome atlas model msp_1344c: Porphyrin and chlorophyll metabolism
Organism: Bacteroides acidifaciens (metagenomic species pangenome msp_1344c)
9 reactions.
The model file names no subsystems; reactions are grouped by the subsystem or pathway that their identifiers have in BiGG, VMH, KEGG or MetaCyc, so a group may be only a fragment of its pathway.

1. 5-Aminolevulinate hydro-lyase(adding 5-aminolevulinate and, EC 4.2.1.24
   2 5-Aminolevulinate => 2 H2O + H+ + Porphobilinogen  (cytosol)

2. Porphobilinogen ammonia-lyase (polymerizing), EC 2.5.1.61, 4.3.1.8
   H2O + 4 Porphobilinogen => 4 NH3 + Hydroxymethylbilane  (cytosol)

3. Hydroxymethylbilane hydro-lyase(cyclizing), EC 4.2.1.75
   Hydroxymethylbilane <=> H2O + UroporphyrinogenIII  (cytosol)

4. S-Adenosyl-L-methionine:uroporphyrin-III C-methyltransferase, EC 2.1.1.107
   2 S-Adenosyl-L-methionine + UroporphyrinogenIII <=> 2 S-Adenosyl-homocysteine + 2 H+ + Precorrin 2  (cytosol)

5. Protoporphyrin ferro-lyase, EC 4.99.1.1
   Protoporphyrin + Fe2+ => Heme + 2 H+  (cytosol)

6. (S)-4-Amino-5-oxopentanoate 4,5-aminomutase, EC 5.4.3.8
   5-Aminolevulinate <=> L-Glutamate1-semialdehyde  (cytosol)

7. L-glutamate-semialdehyde: NADP+, EC 1.2.1.70
   NADPH + H+ + L-Glutamyl-tRNA-Glu <=> NADP + L-Glutamate1-semialdehyde + tRNA-Glu  (cytosol)

8. L-Glutamate:tRNA(Glu) ligase (AMP-forming), EC 6.1.1.17, 6.1.1.24
   ATP + L-Glutamate + H+ + tRNA-Glu => PPi + AMP + L-Glutamyl-tRNA-Glu  (cytosol)

9. Nicotinate-nucleotide:dimethylbenzimidazole, EC 2.4.2.21
   Nicotinate ribonucleotide + Dimethylbenzimidazole <=> H+ + Niacin + alpha-Ribazole 5'-phosphate  (cytosol)